Pathway: Inositol phosphate metabolism - Clostridium felsineum DSM 793
KEGG pathway caun00562
Organism: Clostridium felsineum DSM 793 (Prokaryotes > Bacteria > Clostridia > Clostridium)
Genes are placed on KEGG's reference pathway by orthology. The organism may not use every step.
Class: Metabolism > Carbohydrate metabolism

[Reactions]
  1-Phosphatidyl-D-myo-inositol => Inositol 1-phosphate. 1-Phosphatidyl-D-myo-inositol + H2O <=> Inositol 1-phosphate + 1,2-Diacyl-sn-glycerol (R03332, EC 3.1.4.3). Catalysed by phospholipase C: CLAUR_013370, plc (CLAUR_046130).
  Glycerone phosphate => D-Glyceraldehyde 3-phosphate. D-Glyceraldehyde 3-phosphate <=> Glycerone phosphate (R01015, EC 5.3.1.1). Catalysed by triosephosphate isomerase (TIM): tpiA (CLAUR_017090).
